Chlorocyclohexane and chlorobenzene degradation in Legionella steelei
Subsystem of 947033.5 (emmamglass/ProbioticsAndWomensHealth), a genome-scale metabolic model of Legionella steelei. It holds 12 reactions and 9 genes.
The model file names no subsystems; reactions are grouped by the subsystem or pathway that their identifiers have in BiGG, VMH, KEGG or MetaCyc, so a group may be only a fragment of its pathway.
Gene identifiers with a prefix, such as cef:CE2303, appear to be sequence matches in KEGG and can belong to other species.

1. rxn03691 (rxn03691_c), EC 5.5.1.1
   3-Chloro-cis,cis-muconate + H+ <=> Protoanemonin + CO2 + Cl-  (cytosol)
   Genes: cef:CE2303

2. Chloroacetic acid halidohydrolase (rxn03599_c), EC 3.8.1.2, 3.8.1.3
   Chloroacetic acid + H2O <=> H+ + Cl- + Glycolate  (cytosol)
   Genes: lcj:NCTC11976_02253

3. LINB2-RXN (rxn20041_c), EC 3.8.1.5
   2,4,5-Trichloro-2,5-cyclohexadiene-1-ol + H2O <=> 2,5-Dichloro-2,5-cyclohexadiene-1,4-diol + H+ + Cl-  (cytosol)
   Genes: ome:OLMES_3894 or dia:Dtpsy_1592 or pbut:DTO10_25255

4. 1,3,4,6-Tetrachloro-1,4-cyclohexadiene chlorohydrolase (rxn20040_c), EC 3.8.1.5
   1,3,4,6-Tetrachloro-1,4-cyclohexadiene + H2O <=> H+ + Cl- + 2,4,5-Trichloro-2,5-cyclohexadiene-1-ol  (cytosol)
   Genes: ome:OLMES_3894 or dia:Dtpsy_1592 or pbut:DTO10_25255

5. beta-hexachlorocyclohexane halidohydrolase (rxn07484_c), EC 3.8.1.5
   beta-BHC + H2O <=> beta-2,3,4,5,6-Pentachlorocyclohexanol + H+ + Cl-  (cytosol)
   Genes: ome:OLMES_3894 or dia:Dtpsy_1592 or pbut:DTO10_25255

6. beta-2,3,4,5,6-Pentachlorocyclohexanol halidohydrolase (rxn07485_c), EC 3.8.1.5
   H2O + beta-2,3,4,5,6-Pentachlorocyclohexanol <=> beta-2,3,5,6-Tetrachloro-1,4-cyclohexanediol + H+ + Cl-  (cytosol)
   Genes: ome:OLMES_3894 or dia:Dtpsy_1592 or pbut:DTO10_25255

7. Protoanemonin lactonohydrolase (rxn03800_c), EC 3.1.1.45
   H2O + Protoanemonin <=> cis-Acetylacrylate + H+  (cytosol)
   Genes: bro:BRAD285_3248 or noe:CLI64_17930 or aba:Acid345_2787

8. 4-carboxymethylenebut-2-en-4-olide lactonohydrolase (rxn38509_c), EC 3.1.1.45
   trans-4-Carboxymethylenebut-2-en-4-olide + H2O <=> Maleylacetate + H+  (cytosol)
   Genes: bro:BRAD285_3248 or noe:CLI64_17930 or aba:Acid345_2787

9. 4-Carboxymethylenebut-2-en-4-olide lactonohydrolase (rxn38059_c), EC 3.1.1.45
   4-Carboxymethylenebut-2-en-4-olide + H2O <=> H+ + Maleylacetate  (cytosol)
   Genes: bro:BRAD285_3248 or noe:CLI64_17930 or aba:Acid345_2787

10. 4-carboxymethylenebut-2-en-4-olide lactonohydrolase (rxn04650_c), EC 3.1.1.45
   2,5-Dichloro-carboxymethylenebut-2-en-4-olide + H2O => 2,5-Dichloro-4-oxohex-2-enedioate + H+  (cytosol)
   Genes: bro:BRAD285_3248 or noe:CLI64_17930 or aba:Acid345_2787

11. 2,3,5-trichlorodienelactone lactonohydrolase (rxn15998_c), EC 3.1.1.45
   2,3,5-Trichlorodienelactone + H2O => 2,3,5-Trichloromaleylacetate + H+  (cytosol)
   Genes: bro:BRAD285_3248 or noe:CLI64_17930 or aba:Acid345_2787

12. rxn03706 (rxn03706_c), EC 1.13.11.2
   4-Chlorocatechol + O2 => 5-Chloro-2-hydroxymuconic semialdehyde + H+  (cytosol)
   Genes: mll:B1R94_25090

Genes: cef:CE2303, bro:BRAD285_3248, noe:CLI64_17930, aba:Acid345_2787, lcj:NCTC11976_02253, mll:B1R94_25090, ome:OLMES_3894, dia:Dtpsy_1592, pbut:DTO10_25255